One subsystem of EMBL GEMs Lactobacillus suebicus DSM 5007 KCTC 3549, a genome-scale metabolic model of Lactobacillus suebicus DSM 5007 KCTC 3549: 9 reactions and 12 genes.
The model file names no subsystems; reactions are grouped by the subsystem or pathway that their identifiers have in BiGG, VMH, KEGG or MetaCyc, so a group may be only a fragment of its pathway.

- NADP+ + D-Serine ⇌ 2-Aminomalonate semialdehyde + H+ + NADPH in the cytosol. D-serine dehydrogenase, encoded by WP_010621841.1 or WP_010622685.1.
- NADP+ + L-Serine ⇌ 2-Aminomalonate semialdehyde + H+ + NADPH in the cytosol. L-serine dehydrogenase (EC 1.1.1.276), encoded by WP_010621841.1 or WP_010622641.1 or WP_010622685.1.
- ATP + (R)-Glycerate → D-Glycerate 2-phosphate + ADP + H+ in the cytosol. Glycerate kinase (EC 2.7.1.31), encoded by WP_010622695.1.
- 3-Phospho-D-glycerate + NAD+ → 3-Phosphohydroxypyruvate + H+ + NADH in the cytosol. Phosphoglycerate dehydrogenase (EC 1.1.1.95), encoded by WP_010621047.1 or WP_010621387.1 or WP_010621447.1 or WP_010621502.1.
- 3-Phosphohydroxypyruvate + L-Glutamate → 2-Oxoglutarate + O-Phospho-L-serine in the cytosol. Phosphoserine transaminase (EC 2.6.1.52), encoded by WP_050899264.1.
- H2O + O-Phospho-L-serine → Phosphate + L-Serine in the cytosol. Phosphoserine phosphatase (L-serine) (EC 3.1.3.3), encoded by WP_010621613.1.
- L-Serine + 5,6,7,8-Tetrahydrofolate ⇌ Glycine + H2O + 5,10-Methylenetetrahydrofolate in the cytosol. Glycine hydroxymethyltransferase, reversible (EC 2.1.2.1), encoded by WP_010622849.1.
- Acetyl-CoA + Glycine ⇌ L-2-Amino-3-oxobutanoate + CoA in the cytosol. Glycine C-acetyltransferase (EC 2.3.1.37), no gene assigned.
- D-Serine → Ammonium + Pyruvate in the cytosol. D-serine deaminase (EC 4.3.1.18), encoded by WP_010622648.1.

Subsystem: Glycine and Serine Metabolism